Path2Models BMID000000140348: Reactions with no subsystem (part 3 of 3)
Organism: Rickettsia bellii (strain OSU 85-389)
430 reactions and 248 genes.

- H(+) + NADH(2-) + an [apo BCAA dehydrogenase E2 protein] N6-lipoyl-L-lysine <-> an [apo BCAA dehydrogenase E2 protein] N6-dihydrolipoyl-L-lysine + NAD(+) in the intracellular. MNXR22918_i (EC 1.8.1.4), no gene assigned.
- H(+) + NADH(2-) + a [2-oxoglutarate dehydrogenase E2 protein] N6-lipoyl-L-lysine <-> a [2-oxoglutarate dehydrogenase E2 protein] N6-dihydrolipoyl-L-lysine + NAD(+) in the intracellular. MNXR22917_i (EC 1.8.1.4), no gene assigned.
- 2 H2O + 4 ferricytochrome c <-> 4 a reduced c-type cytochrome + dioxygen in the intracellular. MNXR61914_i (EC 1.9.3.1), encoded by MetaCyc_GH75_340_MONOMER or MetaCyc_GH75_458_MONOMER or MetaCyc_GH75_461_MONOMER.
- H2O + 2 ferricytochrome c + hydroxylamine <-> 5 H(+) + nitrite + 2 a reduced c-type cytochrome in the intracellular. MNXR61976_i (EC 1.7.2.-), no gene assigned.
- a reduced c-type cytochrome + an oxidized cytochrome c554 <-> a reduced cytochrome c554 + ferricytochrome c in the intracellular. MNXR63084_i, no gene assigned.
- succinate(2-) + a menaquinone <-> a menaquinol + fumarate(2-) in the intracellular. MNXR52112_i (EC 1.3.5.4), encoded by MetaCyc_GH75_275_MONOMER.
- protoporphyrinogen(2-) + 3 a menaquinone <-> 3 a menaquinol + Protoporphyrin in the intracellular. MNXR63934_i (EC 1.3.5.3), no gene assigned.
- 4 H(+) + H2O + 4 porphobilinogen(1-) <-> 4 H(+) + 4 NH4(+) + hydroxymethylbilane in the intracellular. MNXR37222_i (EC 2.5.1.61), encoded by MetaCyc_GH75_1144_MONOMER.
- H2O + uroporphyrinogen III(8-) <-> hydroxymethylbilane in the intracellular. MNXR32575_i (EC 4.2.1.75), no gene assigned.
- a 5,10-methylene-tetrahydrofolate + ATP + L-glutamate <-> a 5,10-methylene-tetrahydrofolate + ADP + phosphate in the intracellular. MNXR37935_i (EC 6.3.2.17), encoded by MetaCyc_GH75_238_MONOMER.
- ATP + an N10-formyl-tetrahydrofolate + L-glutamate <-> ADP + an N10-formyl-tetrahydrofolate + phosphate in the intracellular. MNXR37110_i (EC 6.3.2.17), encoded by MetaCyc_GH75_238_MONOMER.
- a tetrahydrofolate-glutamate + ATP + L-glutamate <-> a tetrahydrofolate-glutamate + ADP + phosphate in the intracellular. MNXR37108_i (EC 6.3.2.17), encoded by MetaCyc_GH75_238_MONOMER.
- H2O + GTP <-> H(+) + formate + 7,8-dihydroneopterin 3'-triphosphate(4-) in the intracellular. GTP 7,8-8,9-dihydrolase (EC 3.5.4.16), encoded by MetaCyc_GH75_967_MONOMER.
- H2O + formyl-L-methionyl peptide <-> H(+) + formate + methionyl peptide in the intracellular. Formyl-L-methionyl peptide amidohydrolase (EC 3.5.1.88), encoded by MetaCyc_GH75_790_MONOMER or MetaCyc_GH75_846_MONOMER or MetaCyc_GH75_600_MONOMER.
- H(+) + H(+) + a dolichyl phosphate + CDP <-> CTP(3-) + a dolichol in the intracellular. MNXR61939_i (EC 2.7.1.108), encoded by MetaCyc_GH75_118_MONOMER.
- H(+) + AH2 + N-methylmyosmine <-> (S)-nicotine + an oxidized electron acceptor in the intracellular. MNXR62777_i (EC 1.3.99.-), no gene assigned.
- H2O + an oxidized electron acceptor + 4-oxo-4-(pyridin-3-yl)butanoate <-> AH2 + 4-(6-hydroxypyridin-3-yl)-4-oxobutanoate in the intracellular. MNXR62780_i, no gene assigned.
- beta-D-glucose 1-phosphate(2-) <-> alpha-D-glucose 1-phosphate(2-) in the intracellular. MNXR37313_i, no gene assigned.
- pyruvate + hydroxylamine <-> H2O + pyruvate oxime in the intracellular. MNXR22557_i, no gene assigned.
- beta-D-ribose <-> aldehydo-D-ribose in the intracellular. MNXR24255_i, no gene assigned.
- H2O + uridine <-> uracil + aldehydo-D-ribose in the intracellular. MNXR6175_i (EC 3.2.2.3), no gene assigned.
- H2O + cytidine <-> aldehydo-D-ribose + cytosine in the intracellular. MNXR5507_i (EC 3.2.2.-), no gene assigned.
- uracil + an AP(apurinic or apyrimidinic) site created by glycosylic bond cleavage <-> a DNA with uracil in the intracellular. MNXR24137_i (EC 3.2.2.27), encoded by MetaCyc_GH75_177_MONOMER.
- H(+) + H2O + N-methylmyosmine <-> H(+) + pseudooxynicotine in the intracellular. MNXR62778_i, no gene assigned.
- cyclobutadipyrimidine <-> DNA-Adjacent-Pyrimidines in the intracellular. MNXR61929_i (EC 4.1.99.3), encoded by MetaCyc_GH75_1398_MONOMER.
- a DNA segment <-> a DNA segment in reverse orientation in the intracellular. MNXR24194_i (EC 5.99.1.-), encoded by MetaCyc_GH75_1387_MONOMER.
- UDP-N-acetylmuramoyl-L-alanyl-gamma-D-glutamyl-L-lysyl-D-alanyl-D-alanine(3-) + ditrans,octacis-undecaprenyl phosphate <-> undecaprenyldiphosphonato-N-acetylmuramoyl-L-alanyl-D-gamma-glutamyl-L-lysyl-D-alanyl-D-alanine + UMP(2-) in the intracellular. MNXR36198_i (EC 2.7.8.13), encoded by MetaCyc_GH75_498_MONOMER.
- UDP-N-acetyl-alpha-D-glucosamine(2-) + ditrans,octacis-undecaprenyl phosphate <-> N-acetyl-D-glucosaminyldiphospho-ditrans,octacis-undecaprenol + UMP(2-) in the intracellular. UDP-N-acetyl-D-glucosamine:undecaprenyl-phosphate N-acetyl-D-glucosamine phosphotransferase (EC 2.7.8.33), encoded by MetaCyc_GH75_1342_MONOMER.
- UDP-N-acetylmuramoyl-L-alanyl-D-glutamyl-6-carboxy-L-lysyl-D-alanyl-D-alanine + trans,octacis-decaprenyl phosphate <-> N-acetylmuramoyl-pentapeptide-diphospho-decaprenol + UMP(2-) in the intracellular. MNXR62269_i (EC 2.7.8.-), encoded by MetaCyc_GH75_498_MONOMER.
- H(+) + N-acetylglucosamine--N-acetylmuramyl-(pentapeptide) pyrophosphoryl-decaprenol + UDP <-> N-acetylmuramoyl-pentapeptide-diphospho-decaprenol + UDP-N-acetyl-alpha-D-glucosamine(2-) in the intracellular. MNXR62270_i (EC 2.4.1.227), encoded by MetaCyc_GH75_471_MONOMER.
- H(+) + N-acetylmuramoyl-L-alanyl-D-glutamyl-L-lysyl-D-alanine-diphosphoundecaprenyl-N-acetylglucosamine + UDP <-> N-acetylmuramoyl-L-alanyl-γ-D-glutamyl-L-lysyl- D-alanyl-diphosphoundecaprenol + UDP-N-acetyl-alpha-D-glucosamine(2-) in the intracellular. MNXR62354_i (EC 2.4.1.227), encoded by MetaCyc_GH75_471_MONOMER.
- ditrans,octacis-undecaprenyl phosphate + UDP-N-acetylmuramoyl-L-alanyl-γ-D-glutamyl-L-lysyl-D-alanine <-> N-acetylmuramoyl-L-alanyl-γ-D-glutamyl-L-lysyl- D-alanyl-diphosphoundecaprenol + UMP(2-) in the intracellular. MNXR37391_i (EC 2.7.8.13), encoded by MetaCyc_GH75_498_MONOMER.
- H2O + N-substituted aminoacyl-tRNA <-> an N-substituted amino acid + polynucleotide in the intracellular. MNXR61873_i (EC 3.1.1.29), encoded by MetaCyc_GH75_490_MONOMER.
- H2O + Asn-tRNA(Asn) <-> 2 H(+) + L-asparagine zwitterion + tRNA(Asn) in the intracellular. MNXR62606_i (EC 3.1.1.29), encoded by MetaCyc_GH75_490_MONOMER.
- H2O + (R)-4-hydroxymandelonitrile beta-D-glucoside <-> beta-D-glucose + hydrogen cyanide + 4-hydroxybenzaldehyde in the intracellular. MNXR63102_i (EC 3.2.1.21), encoded by MetaCyc_GH75_1315_MONOMER.
- beta-D-glucose + a 1,4-β-D-glucan <-> a 1,4-β-D-glucan in the intracellular. MNXR19791_i (EC 3.2.1.74), encoded by MetaCyc_GH75_1315_MONOMER.
- H2O + cis-beta-D-glucosyl-2-hydroxycinnamate <-> beta-D-glucose + cis-2-coumarate in the intracellular. MNXR23025_i (EC 3.2.1.21), encoded by MetaCyc_GH75_1315_MONOMER.
- H2O + linustatin <-> beta-D-glucose + linamarin in the intracellular. MNXR63103_i (EC 3.2.1.21), encoded by MetaCyc_GH75_1315_MONOMER.
- 2 beta-D-glucose <-> beta-cellobiose + H2O in the intracellular. cellobiose glucohydrolase (EC 3.2.1.108, 3.2.1.21, 3.2.1.74), encoded by MetaCyc_GH75_1315_MONOMER.
- H2O + neolinustatin <-> beta-D-glucose + lotaustralin in the intracellular. MNXR63104_i (EC 3.2.1.21), encoded by MetaCyc_GH75_1315_MONOMER.
- beta-D-glucose + a non glucosylated glucose acceptor <-> beta-D-glucoside + H2O in the intracellular. MNXR49061_i (EC 3.2.1.21), encoded by MetaCyc_GH75_1315_MONOMER.
- a tRNA pseudouridine38-40 <-> a tRNA uridine38-40 in the intracellular. MNXR48354_i (EC 5.4.99.12), encoded by MetaCyc_GH75_935_MONOMER or MetaCyc_GH75_110_MONOMER.
- (R)-methylmalonyl-CoA <-> succinyl-CoA in the intracellular. MNXR62033_i (EC 5.4.99.2), no gene assigned.
- an AP(apurinic or apyrimidinic) site created by glycosylic bond cleavage <-> a damaged DNA (purine or pyrimidine) in the intracellular. MNXR24139_i (EC 3.2.2.23), encoded by MetaCyc_GH75_1277_MONOMER.
- a cis-Δ3-decenoyl-[acp] <-> a trans-Δ2-decenoyl-[acp] in the intracellular. MNXR20037_i (EC 5.3.3.14), no gene assigned.
- a tRNA pseudouridine32 <-> a tRNA uridine32 in the intracellular. MNXR9193_i (EC 5.4.99.28), encoded by MetaCyc_GH75_1174_MONOMER or MetaCyc_GH75_1236_MONOMER.
- a 23S rRNA pseudouridine2457 <-> a 23S rRNA uridine2457 in the intracellular. MNXR9197_i (EC 5.4.99.20), encoded by MetaCyc_GH75_1174_MONOMER or MetaCyc_GH75_1236_MONOMER.
- a pseudouridine2605 in 23S rRNA <-> a 23S rRNA uridine2605 in the intracellular. MNXR9199_i (EC 5.4.99.22), encoded by MetaCyc_GH75_1174_MONOMER or MetaCyc_GH75_1236_MONOMER.
- a 23S rRNA pseudouridine955/2504/2580 <-> a 23S rRNA uridine955/2504/2580 in the intracellular. MNXR21745_i (EC 5.4.99.24), encoded by MetaCyc_GH75_1174_MONOMER or MetaCyc_GH75_1236_MONOMER.
- a 23S rRNA pseudouridine2604 <-> a uridine2604 in 23S rRNA in the intracellular. MNXR9198_i (EC 5.4.99.21), encoded by MetaCyc_GH75_1174_MONOMER or MetaCyc_GH75_1236_MONOMER.
- a peptidoglycan dimer (meso-diaminopimelate containing) + 2 H2O <-> a peptidoglycan with D,D cross-links (meso-diaminopimelate containing) + 2 D-alanine zwitterion + Undecaprenyl diphosphate in the intracellular. MNXR62348_i (EC 3.4.16.4), encoded by MetaCyc_GH75_583_MONOMER.
- 4 H2O + 2 a peptidoglycan dimer (mycobacteria) <-> H(+) + a peptidoglycan with D,D cross-links (mycobacteria) + 4 D-alanine zwitterion + ω, mono-trans,octa-cis-decaprenyl diphosphate in the intracellular. MNXR21182_i, no gene assigned.
- H(+) + ω, mono-trans,octa-cis-decaprenyl diphosphate + a peptidoglycan dimer (mycobacteria) <-> 2 N-acetylglucosamine--N-acetylmuramyl-(pentapeptide) pyrophosphoryl-decaprenol in the intracellular. MNXR21372_i (EC 2.4.1.-), no gene assigned.
- 4 H2O + 2 a peptidoglycan dimer (mycobacteria) <-> H(+) + a peptidoglycan with L,D cross-links (mycobacteria) + 4 D-alanine zwitterion + ω, mono-trans,octa-cis-decaprenyl diphosphate in the intracellular. MNXR21181_i, no gene assigned.
- undecaprenyldiphosphonato-N-acetyl-(N-acetylglucosaminyl)muramoyl-L-alanyl-gamma-D-glutamyl-L-lysyl-D-alanyl-D-alanine + peptidoglycan <-> peptidoglycan + Undecaprenyl diphosphate in the intracellular. MNXR61525_i (EC 2.4.1.129), no gene assigned.
- H2O + peptidoglycan <-> N-acetyl-D-glucosamine + a peptidoglycan with cleaved N-acetyl-glucosamine in the intracellular. MNXR61699_i (EC 3.2.1.17), encoded by MetaCyc_GH75_359_MONOMER or MetaCyc_GH75_1079_MONOMER.
- H(+) + a peptidoglycan dimer (meso-diaminopimelate containing) + Undecaprenyl diphosphate <-> 2 N-acetylmuramoyl-L-alanyl-D-glutamyl-meso-2,6-diaminopimelyl-D-alanyl-D-alanine-diphosphoundecaprenyl-N-acetylglucosamine in the intracellular. MNXR63920_i (EC 2.4.1.129), no gene assigned.
- a 23S rRNA pseudouridine1911/1915/1917 <-> a 23S rRNA uridine1911/1915/1917 in the intracellular. MNXR21744_i (EC 5.4.99.23), encoded by MetaCyc_GH75_1174_MONOMER or MetaCyc_GH75_1236_MONOMER.
- H2O + a peptide with a leader sequence <-> a leader sequence + a peptide in the intracellular. MNXR61786_i (EC 3.4.21.89), encoded by MetaCyc_GH75_257_MONOMER or MetaCyc_GH75_902_MONOMER or MetaCyc_GH75_1162_MONOMER.
- a peptide <-> a cleaved lipoprotein signal peptide + H2O in the intracellular. MNXR63863_i (EC 3.4.21.-), encoded by MetaCyc_GH75_902_MONOMER or MetaCyc_GH75_1162_MONOMER.
- a prolipoprotein + H2O <-> a cleaved lipoprotein signal peptide + lipoprotein in the intracellular. MNXR61799_i (EC 3.4.23.36), encoded by MetaCyc_GH75_464_MONOMER.
- H2O + a protein with N-terminal methionine <-> L-methionine zwitterion + a peptide in the intracellular. MNXR61744_i (EC 3.4.11.18), encoded by MetaCyc_GH75_1344_MONOMER.
- dipeptide <-> a peptide in the intracellular. MNXR61752_i (EC 3.4.14.1), encoded by MetaCyc_GH75_1000_MONOMER.
- protein polypeptide chain <-> a peptide in the intracellular. MNXR61742_i (EC 3.4.11.15, 3.4.11.20, 3.4.11.21, 3.4.11.3, 3.4.11.6, 3.4.18.1, 3.4.21.-, 3.4.21.1, 3.4.21.10, 3.4.21.100, 3.4.21.102, 3.4.21.103, 3.4.21.106, 3.4.21.107, 3.4.21.108, 3.4.21.109, 3.4.21.112, 3.4.21.117, 3.4.21.118, 3.4.21.12, 3.4.21.19, 3.4.21.2, 3.4.21.20, 3.4.21.25, 3.4.21.26, 3.4.21.3, 3.4.21.34, 3.4.21.35, 3.4.21.36, 3.4.21.37, 3.4.21.39, 3.4.21.4, 3.4.21.48, 3.4.21.49, 3.4.21.50, 3.4.21.53, 3.4.21.57, 3.4.21.59, 3.4.21.61, 3.4.21.62, 3.4.21.63, 3.4.21.64, 3.4.21.65, 3.4.21.66, 3.4.21.67, 3.4.21.70, 3.4.21.71, 3.4.21.76, 3.4.21.78, 3.4.21.79, 3.4.21.80, 3.4.21.81, 3.4.21.82, 3.4.21.90, 3.4.21.91, 3.4.21.92, 3.4.21.93, 3.4.21.94, 3.4.21.96, 3.4.21.97, 3.4.21.99, 3.4.22.1, 3.4.22.10, 3.4.22.15, 3.4.22.16, 3.4.22.2, 3.4.22.25, 3.4.22.27, 3.4.22.3, 3.4.22.30, 3.4.22.31, 3.4.22.32, 3.4.22.33, 3.4.22.34, 3.4.22.35, 3.4.22.37, 3.4.22.38, 3.4.22.39, 3.4.22.41, 3.4.22.42, 3.4.22.43, 3.4.22.44, 3.4.22.46, 3.4.22.47, 3.4.22.48, 3.4.22.50, 3.4.22.51, 3.4.22.52, 3.4.22.6, 3.4.22.67, 3.4.22.7, 3.4.22.8, 3.4.23.1, 3.4.23.12, 3.4.23.16, 3.4.23.18, 3.4.23.19, 3.4.23.2, 3.4.23.20, 3.4.23.21, 3.4.23.22, 3.4.23.23, 3.4.23.24, 3.4.23.25, 3.4.23.26, 3.4.23.28, 3.4.23.29, 3.4.23.3, 3.4.23.30, 3.4.23.31, 3.4.23.32, 3.4.23.34, 3.4.23.40, 3.4.23.41, 3.4.23.42, 3.4.23.44, 3.4.23.47, 3.4.23.49, 3.4.23.5, 3.4.24.1, 3.4.24.11, 3.4.24.12, 3.4.24.15, 3.4.24.17, 3.4.24.18, 3.4.24.20, 3.4.24.21, 3.4.24.22, 3.4.24.23, 3.4.24.24, 3.4.24.25, 3.4.24.26, 3.4.24.27, 3.4.24.28, 3.4.24.29, 3.4.24.30, 3.4.24.31, 3.4.24.33, 3.4.24.34, 3.4.24.35, 3.4.24.36, 3.4.24.37, 3.4.24.38, 3.4.24.39, 3.4.24.40, 3.4.24.41, 3.4.24.42, 3.4.24.43, 3.4.24.44, 3.4.24.45, 3.4.24.46, 3.4.24.47, 3.4.24.48, 3.4.24.49, 3.4.24.50, 3.4.24.51, 3.4.24.52, 3.4.24.53, 3.4.24.54, 3.4.24.6, 3.4.24.60, 3.4.24.61, 3.4.24.62, 3.4.24.63, 3.4.24.65, 3.4.24.66, 3.4.24.67, 3.4.24.69, 3.4.24.72, 3.4.24.73, 3.4.24.74, 3.4.24.78, 3.4.24.81, 3.4.24.83, 3.4.24.85, 3.4.25.1, 5.3.4.1), encoded by MetaCyc_GH75_269_MONOMER or MetaCyc_GH75_961_MONOMER or MetaCyc_GH75_564_MONOMER or MetaCyc_GH75_80_MONOMER.
- H2O + protein polypeptide chain <-> an L-amino acid + a peptide in the intracellular. MNXR61741_i (EC 3.4.11.-, 3.4.11.13, 3.4.11.22, 3.4.11.23), encoded by MetaCyc_GH75_772_MONOMER.
- H2O + a peptide <-> an L-amino acid + a peptide in the intracellular. MNXR61739_i (EC 3.4.11.1, 3.4.11.14, 3.4.11.16, 3.4.11.9, 3.4.16.5, 3.4.17.1, 3.4.17.18, 3.4.17.19), encoded by MetaCyc_GH75_772_MONOMER or MetaCyc_GH75_1139_MONOMER.
- H2O + protein polypeptide chain <-> a peptide in the intracellular. MNXR61807_i (EC 3.4.24.-, 3.4.24.55, 3.4.24.76, 3.4.24.77), encoded by MetaCyc_GH75_564_MONOMER.
- oligopeptide <-> a peptide in the intracellular. MNXR61783_i (EC 3.4.21.83, 3.4.24.16, 3.4.24.70), encoded by MetaCyc_GH75_426_MONOMER or MetaCyc_GH75_564_MONOMER.
- 2 H(+) + an N-acylated amino acid + a peptide <-> an N-acylated peptide + H2O in the intracellular. MNXR61856_i (EC 3.4.19.1), encoded by MetaCyc_GH75_1000_MONOMER.
- beta-D-galactose <-> alpha-D-galactose in the intracellular. MNXR8754_i (EC 5.1.3.3, 5.1.3.-), no gene assigned.
- H(+) + alpha-D-galactose 1-phosphate(2-) + ADP <-> ATP + alpha-D-galactose in the intracellular. MNXR20373_i (EC 2.7.1.6), no gene assigned.
- ATP + double-stranded DNA <-> a negatively supercoiled DNA + ADP + phosphate in the intracellular. MNXR61838_i (EC 5.99.1.3), encoded by MetaCyc_GH75_689_MONOMER or MetaCyc_GH75_958_MONOMER.
- a negatively supercoiled DNA <-> a relaxed DNA in the intracellular. MNXR20040_i (EC 5.99.1.2), encoded by MetaCyc_GH75_63_MONOMER or MetaCyc_GH75_1260_MONOMER or MetaCyc_GH75_878_MONOMER.
- DNA combined with exogenous DNA to form a recombinational junction <-> resolution of recombinational junction formation of two intact strands in the intracellular. MNXR19655_i (EC 3.1.22.4), encoded by MetaCyc_GH75_261_MONOMER or MetaCyc_GH75_753_MONOMER.
- H(+) + guanosine 3',5'-bis(diphosphate) + AMP <-> ATP + GDP(2-) in the intracellular. MNXR55552_i (EC 2.7.6.5), no gene assigned.
- H(+) + GDP-beta-L-fucose(2-) + N(4)-{N-acetyl-beta-D-glucosaminyl-(1->2)-alpha-D-mannosyl-(1->3)-[N-acetyl-beta-D-glucosaminyl-(1->2)-alpha-D-mannosyl-(1->6)]-beta-D-mannosyl-(1->4)-N-acetyl-beta-D-glucosaminyl-(1->4)-N-acetyl-beta-D-glucosaminyl}-L-asparagine <-> H(+) + GDP(2-) + N(4)-\{N-acetyl-beta-D-glucosaminyl-(1->2)-alpha-D-mannosyl-(1->3)-[N-acetyl-beta-D-glucosaminyl-(1->2)-alpha-D-mannosyl-(1->6)]-beta-D-mannosyl-(1->4)-N-acetyl-beta-D-glucosaminyl-(1->4)-[alpha-L-fucosyl-(1->3)]-N-acetyl-beta-D-glucosaminyl\}-L-asparagine zwitterion in the intracellular. MNXR56643_i (EC 2.4.1.214), encoded by MetaCyc_GH75_548_MONOMER.
- H2O + dGDP + an oxidized NrdH glutaredoxin-like protein <-> GDP(2-) + a reduced NrdH glutaredoxin-like protein in the intracellular. MNXR63988_i (EC 1.17.4.-), no gene assigned.
- CDP + an oxidized NrdH glutaredoxin-like protein <-> H2O + dCDP + a reduced NrdH glutaredoxin-like protein in the intracellular. MNXR62119_i (EC 1.17.4.-), no gene assigned.
- UDP + a reduced NrdH glutaredoxin-like protein <-> H2O + dUDP + an oxidized NrdH glutaredoxin-like protein in the intracellular. MNXR63986_i (EC 1.17.4.-), no gene assigned.
- H2O + dADP + an oxidized NrdH glutaredoxin-like protein <-> ADP + a reduced NrdH glutaredoxin-like protein in the intracellular. MNXR63987_i (EC 1.17.4.-), no gene assigned.
- UDP + D-glucosyllipopolysaccharide <-> a lipopolysaccharide + UDP-D-glucose(2-) in the intracellular. MNXR61586_i (EC 2.4.1.58), encoded by MetaCyc_GH75_888_MONOMER.
- H(+) + UDP + galactosyl-(glucosyl)3-(heptosyl)3-Kdo2-lipid A-bisphosphate <-> UDP-D-glucose(2-) + galactosyl-(glucosyl)2-(heptosyl)3-Kdo2-lipid A-bisphosphate in the intracellular. MNXR63881_i (EC 2.4.1.58), encoded by MetaCyc_GH75_888_MONOMER.
- H(+) + UDP + galactosyl-(glucosyl)2-(heptosyl)3-Kdo2-lipid A-bisphosphate <-> UDP-D-glucose(2-) + galactosyl-glucosyl-(heptosyl)3-Kdo2-lipid A-bisphosphate in the intracellular. MNXR63880_i (EC 2.4.1.73), encoded by MetaCyc_GH75_888_MONOMER.
- H(+) + UDP + galactosyl-glucosyl-(heptosyl)3-Kdo2-lipid A-bisphosphate <-> UDP-alpha-D-galactose + glucosyl-(heptosyl)3-Kdo2-lipid A-bisphosphate in the intracellular. MNXR63879_i (EC 2.4.1.44), no gene assigned.
- H(+) + ADP + glucosyl-(heptosyl)3-Kdo2-lipid A-bisphosphate <-> ATP + glucosyl-(heptosyl)3-Kdo2-lipid A-phosphate in the intracellular. MNXR37957_i (EC 2.7.1.-), no gene assigned.
- H(+) + ADP + glucosyl-(heptosyl)3-Kdo2-lipid A-phosphate <-> ADP-L-glycero-beta-D-manno-heptose + glucosyl-(heptosyl)2-Kdo2-lipid A-phosphate in the intracellular. MNXR37956_i (EC 2.4.-.-), no gene assigned.
- H(+) + ADP + glucosyl-(heptosyl)2-Kdo2-lipid A-phosphate <-> ATP + glucosyl-(heptosyl)2-Kdo2-lipid A in the intracellular. MNXR37955_i (EC 2.7.1.-), no gene assigned.
- H(+) + UDP + glucosyl-(heptosyl)2-Kdo2-lipid A <-> UDP-D-glucose(2-) + (heptosyl)2-Kdo2-lipid A in the intracellular. MNXR63878_i (EC 2.4.1.-), no gene assigned.
- H(+) + ADP + (heptosyl)2-Kdo2-lipid A <-> ADP-L-glycero-beta-D-manno-heptose + heptosyl-Kdo2-lipid A in the intracellular. MNXR37951_i (EC 2.-.-.-), no gene assigned.
- H(+) + ADP + lipid A-core <-> ADP-L-glycero-beta-D-manno-heptose + galactosyl-(glucosyl)3-(heptosyl)3-Kdo2-lipid A-bisphosphate in the intracellular. MNXR37961_i (EC 2.4.-.-), no gene assigned.
- 2 H(+) + ADP-L-glycero-beta-D-manno-heptose + Kdo2-lipid A(6-) <-> ADP + heptosyl-Kdo2-lipid A in the intracellular. MNXR37953_i (EC 2.4.-.-), no gene assigned.
- cellulose + UDP <-> cellulose + UDP-D-glucose(2-) in the intracellular. MNXR61899_i (EC 2.4.1.12), encoded by MetaCyc_GH75_565_MONOMER.
- 2 H2O + 2 a phenoxyl radical of a phenolic donor <-> a phenolic donor + hydrogen peroxide in the intracellular. MNXR20621_i (EC 1.11.1.7), encoded by MetaCyc_GH75_881_MONOMER.
- H2O + adenosine 3',5'-bisphosphate <-> AMP + phosphate in the intracellular. Adenosine 3',5'-bisphosphate 3'-phosphohydrolase (EC 3.1.3.7), encoded by MetaCyc_GH75_819_MONOMER.
- ADP + single-stranded DNA + phosphate <-> a supercoiled duplex DNA + ATP in the intracellular. MNXR63871_i, encoded by MetaCyc_GH75_757_MONOMER.
- H2O + chitin <-> chitodextrin in the intracellular. MNXR61689_i (EC 3.2.1.14), encoded by MetaCyc_GH75_638_MONOMER.
- H2O + chitodextrin <-> beta-D-GlcpNAc-(1->4)-beta-D-GlcpNAc-(1->4)-beta-D-GlcpNAc in the intracellular. MNXR62644_i (EC 3.2.1.14), encoded by MetaCyc_GH75_638_MONOMER.
- H2O + chitodextrin <-> N,N'-diacetylchitobiose in the intracellular. MNXR62643_i (EC 3.2.1.14), encoded by MetaCyc_GH75_638_MONOMER.
- H2O + chitin <-> N,N'-diacetylchitobiose in the intracellular. MNXR37580_i (EC 3.2.1.-), encoded by MetaCyc_GH75_638_MONOMER.
- a peptidoglycan polymer <-> a peptidoglycan polymer with GlcNAc end + a peptidoglycan polymer with 1,6-anhydromuropeptide end in the intracellular. MNXR24217_i (EC 3.2.1.-), encoded by MetaCyc_GH75_615_MONOMER or MetaCyc_GH75_622_MONOMER.
- (6R)-5,10-methenyltetrahydrofolate + ADP + phosphate <-> (6S)-5-formyltetrahydrofolate(2-) + ATP in the intracellular. MNXR2316_i (EC 6.3.3.2), encoded by MetaCyc_GH75_456_MONOMER.
- H(+) + 2,4-dinitrophenyl-S-glutathione + Cl(-) <-> 1-chloro-2,4-dinitrobenzene + glutathione in the intracellular. MNXR61974_i (EC 2.5.1.18), encoded by MetaCyc_GH75_235_MONOMER.
- glutathione + 4-hydroxynon-2-enal <-> 4-hydroxy-2-nonenal-glutathione conjugate in the intracellular. MNXR63158_i (EC 2.5.1.18), encoded by MetaCyc_GH75_235_MONOMER.
- glutathione + RX <-> HX + a glutathione-toxin conjugate in the intracellular. MNXR20437_i (EC 2.5.1.18), encoded by MetaCyc_GH75_235_MONOMER.
- single-stranded DNA <-> a short RNA Segment in the intracellular. MNXR63873_i (EC 2.7.7.-), encoded by MetaCyc_GH75_117_MONOMER.
- a protein with correct disulfide bonds <-> a protein with incorrect disulfide bonds in the intracellular. MNXR20038_i (EC 5.3.4.1), encoded by MetaCyc_GH75_80_MONOMER.
- a 3'-terminal unsaturated sugar + a 5'-phosphopolynucleotide <-> a DNA containing abasic site in the intracellular. MNXR20028_i (EC 4.2.99.18), encoded by MetaCyc_GH75_62_MONOMER.
- H2O + salicyl-6-hydroxy-2-cyclohexene-on-oyl <-> H(+) + salicyl alcohol + 6-hydroxy-2-cyclohexen-one-carboxylate in the intracellular. MNXR22021_i (EC 3.1.1.1), encoded by MetaCyc_GH75_60_MONOMER.
- H2O + benzyl-6-hydroxy-2-cyclohexene-on-oyl <-> H(+) + benzyl alcohol + 6-hydroxy-2-cyclohexen-one-carboxylate in the intracellular. MNXR22022_i (EC 3.1.1.1), encoded by MetaCyc_GH75_60_MONOMER.
- H2O + an all-trans-retinyl ester <-> oleate + all-trans-retinol in the intracellular. MNXR22237_i (EC 3.1.1.1), encoded by MetaCyc_GH75_60_MONOMER.
- H2O + methyl (-)-jasmonate <-> H(+) + methanol + jasmonate in the intracellular. MNXR62209_i (EC 3.1.1.1), encoded by MetaCyc_GH75_60_MONOMER.
- H(+) + methanol + indole-3-acetate <-> methyl indole-3-acetate + H2O in the intracellular. MNXR21002_i (EC 3.1.1.1), encoded by MetaCyc_GH75_60_MONOMER.
- H(+) + methanol + salicylate <-> methyl salicylate + H2O in the intracellular. MNXR24752_i (EC 3.1.1.1), encoded by MetaCyc_GH75_60_MONOMER.
- H2O + phosphatidylglycerophosphate (1-octadecenoyl(9Z), 2-palmitoyl) <-> phosphate + 1-18:1-2-16:0-phosphatidylglycerol in the intracellular. MNXR62919_i (EC 3.1.3.27), encoded by MetaCyc_GH75_1489_MONOMER.
- an insertion sequence element IS30 <-> an insertion sequence IS30 with integrated transposon in the intracellular. MNXR24206_i (EC 2.7.7.-), encoded by MetaCyc_GH75_24_MONOMER or MetaCyc_GH75_25_MONOMER or MetaCyc_GH75_39_MONOMER or MetaCyc_GH75_40_MONOMER or MetaCyc_GH75_95_MONOMER or MetaCyc_GH75_98_MONOMER or MetaCyc_GH75_105_MONOMER or MetaCyc_GH75_133_MONOMER or MetaCyc_GH75_134_MONOMER or MetaCyc_GH75_171_MONOMER or MetaCyc_GH75_172_MONOMER or MetaCyc_GH75_178_MONOMER or MetaCyc_GH75_179_MONOMER or MetaCyc_GH75_209_MONOMER or MetaCyc_GH75_225_MONOMER or MetaCyc_GH75_226_MONOMER or MetaCyc_GH75_232_MONOMER or MetaCyc_GH75_294_MONOMER or MetaCyc_GH75_377_MONOMER or MetaCyc_GH75_378_MONOMER or MetaCyc_GH75_440_MONOMER or MetaCyc_GH75_441_MONOMER or MetaCyc_GH75_518_MONOMER or MetaCyc_GH75_553_MONOMER or MetaCyc_GH75_662_MONOMER or MetaCyc_GH75_671_MONOMER or MetaCyc_GH75_672_MONOMER or MetaCyc_GH75_675_MONOMER or MetaCyc_GH75_676_MONOMER or MetaCyc_GH75_727_MONOMER or MetaCyc_GH75_728_MONOMER or MetaCyc_GH75_770_MONOMER or MetaCyc_GH75_771_MONOMER or MetaCyc_GH75_851_MONOMER or MetaCyc_GH75_996_MONOMER or MetaCyc_GH75_997_MONOMER or MetaCyc_GH75_1019_MONOMER or MetaCyc_GH75_1020_MONOMER or MetaCyc_GH75_1062_MONOMER or MetaCyc_GH75_1112_MONOMER or MetaCyc_GH75_1150_MONOMER or MetaCyc_GH75_1151_MONOMER or MetaCyc_GH75_1165_MONOMER or MetaCyc_GH75_1166_MONOMER or MetaCyc_GH75_1210_MONOMER or MetaCyc_GH75_1211_MONOMER or MetaCyc_GH75_1219_MONOMER or MetaCyc_GH75_1220_MONOMER or MetaCyc_GH75_1239_MONOMER or MetaCyc_GH75_1240_MONOMER or MetaCyc_GH75_1262_MONOMER or MetaCyc_GH75_1263_MONOMER or MetaCyc_GH75_1286_MONOMER or MetaCyc_GH75_1287_MONOMER or MetaCyc_GH75_1295_MONOMER or MetaCyc_GH75_1296_MONOMER or MetaCyc_GH75_1345_MONOMER or MetaCyc_GH75_1346_MONOMER or MetaCyc_GH75_1434_MONOMER or MetaCyc_GH75_1435_MONOMER.
- thioredoxin <-> thioredoxin disulfide + 2 e(-) in the intracellular. MNXR64198_i, no gene assigned.
- thioredoxin + ribonucleoside diphosphate <-> thioredoxin disulfide + H2O + 2'-deoxyribonucleoside diphosphate in the intracellular. 2'-Deoxyribonucleoside diphosphate:oxidized-thioredoxin 2'-oxidoreductase (EC 1.17.4.1), encoded by MetaCyc_GH75_898_MONOMER or MetaCyc_GH75_899_MONOMER.
- thioredoxin + alkyl hydroperoxide <-> thioredoxin disulfide + H2O + a primary alcohol in the intracellular. MNXR63926_i (EC 1.11.1.15), encoded by MetaCyc_GH75_881_MONOMER.
- [protein]-disulfide + H2O + a primary alcohol <-> alkyl hydroperoxide + 2 peptidyl-cysteine in the intracellular. MNXR61450_i (EC 1.11.1.15), encoded by MetaCyc_GH75_881_MONOMER.
- H(+) + fatty acid anion + a primary alcohol <-> carboxylic ester + H2O in the intracellular. Carboxylic-ester hydrolase (EC 3.1.1.1), encoded by MetaCyc_GH75_60_MONOMER.
- thioredoxin + hydrogen peroxide <-> thioredoxin disulfide + 2 H2O in the intracellular. MNXR5040_i (EC 1.11.1.16), encoded by MetaCyc_GH75_881_MONOMER.
- dipeptide <-> a small peptide in the intracellular. MNXR49443_i, encoded by MetaCyc_GH75_1000_MONOMER.
- ATP + protein polypeptide chain <-> a phosphoprotein + ADP in the intracellular. ATP:protein phosphotransferase (EC 2.7.1.13, 2.7.11.1, 2.7.11.10, 2.7.11.11, 2.7.11.12, 2.7.11.13, 2.7.11.17, 2.7.11.21, 2.7.11.22, 2.7.11.24, 2.7.11.25, 2.7.11.30, 2.7.11.8, 2.7.11.9, 2.7.12.1, 2.7.12.2), encoded by MetaCyc_GH75_665_MONOMER.
- sn-glycerol 1-phosphate(2-) + a diacylglycerol prolipoprotein <-> a prolipoprotein + sn-glycerol 3-phosphate(2-) in the intracellular. MNXR63856_i, encoded by MetaCyc_GH75_13_MONOMER.
- glycine + L-tyrosine zwitterion + L-aspartate(1-) + L-lysinium(1+) + L-threonine zwitterion + L-isoleucine zwitterion + L-leucine zwitterion + L-valine zwitterion + L-argininium(1+) + L-asparagine zwitterion + glutamate(1-) + L-glutamine zwitterion + L-proline + L-histidine zwitterion + L-alanine zwitterion + L-serine + L-cysteine zwitterion + L-methionine zwitterion + L-phenylalanine + L-tryptophan zwitterion + AMP + GMP(3-) + CMP + UMP(2-) + dAMP + dGMP(2-) + dCMP(2-) + dTMP + glycogen + ATP -> ADP + phosphate + biomass in the biomass. BIOMASS_REACTION, no gene assigned.
- polypeptide <-> 2 polypeptide in the intracellular. MNXR19827_i (EC 3.4.11.-, 3.4.11.2, 3.4.21.-), encoded by MetaCyc_GH75_269_MONOMER.